Fatty acid metabolism - Desulfuromonas sp. DDH964
KEGG pathway deu01212
Organism: Desulfuromonas sp. DDH964 (Prokaryotes > Bacteria > Thermodesulfobacteriota > Desulfuromonas)
Genes are placed on KEGG's reference pathway by orthology. The organism may not use every step.
Class: Pathway map

[Fatty acid biosynthesis, elongation (module M00083, complete in this genome)]
(1) Acetyl-[acyl-carrier protein] + Malonyl-[acyl-carrier protein] => Acetoacetyl-[acp]. Acetyl-[acyl-carrier protein] + Malonyl-[acyl-carrier protein] <=> Acetoacetyl-[acp] + CO2 + Acyl-carrier protein (R04355, EC 2.3.1.179, 2.3.1.41). Catalysed by 3-oxoacyl-[acyl-carrier-protein] synthase I: DBW_1758; 3-oxoacyl-[acyl-carrier-protein] synthase II: DBW_1760, DBW_1771, DBW_1772, DBW_1780, DBW_1822.
(2) Acetoacetyl-[acp] => (3R)-3-Hydroxybutanoyl-[acyl-carrier protein]. (3R)-3-Hydroxybutanoyl-[acyl-carrier protein] + NADP+ <=> Acetoacetyl-[acp] + NADPH + H+ (R04533, EC 1.1.1.100). Catalysed by 3-oxoacyl-[acyl-carrier protein] reductase: DBW_1757, DBW_1820.
(3) (3R)-3-Hydroxybutanoyl-[acyl-carrier protein] => But-2-enoyl-[acyl-carrier protein]. (3R)-3-Hydroxybutanoyl-[acyl-carrier protein] <=> But-2-enoyl-[acyl-carrier protein] + H2O (R04428, EC 4.2.1.59). Catalysed by 3-hydroxyacyl-[acyl-carrier-protein] dehydratase: DBW_1769, DBW_2339.
(4) But-2-enoyl-[acyl-carrier protein] => Butyryl-[acp]. Butyryl-[acp] + NAD+ <=> But-2-enoyl-[acyl-carrier protein] + NADH + H+ (R04429, EC 1.3.1.9). Catalysed by enoyl-[acyl-carrier protein] reductase I: DBW_2590. Alternatively: Butyryl-[acp] + NADP+ <=> But-2-enoyl-[acyl-carrier protein] + NADPH + H+ (R04430, EC 1.3.1.10). Catalysed by enoyl-[acyl-carrier protein] reductase I: DBW_2590.
(5) Butyryl-[acp] + Malonyl-[acyl-carrier protein] => 3-Oxohexanoyl-[acp]. Butyryl-[acp] + Malonyl-[acyl-carrier protein] <=> 3-Oxohexanoyl-[acp] + CO2 + Acyl-carrier protein (R04952, EC 2.3.1.179, 2.3.1.41). Catalysed by 3-oxoacyl-[acyl-carrier-protein] synthase I: DBW_1758; 3-oxoacyl-[acyl-carrier-protein] synthase II: DBW_1760, DBW_1771, DBW_1772, DBW_1780, DBW_1822.
(6) 3-Oxohexanoyl-[acp] => (3R)-3-Hydroxyhexanoyl-[acyl-carrier protein]. (3R)-3-Hydroxyhexanoyl-[acyl-carrier protein] + NADP+ <=> 3-Oxohexanoyl-[acp] + NADPH + H+ (R04953, EC 1.1.1.100). Catalysed by 3-oxoacyl-[acyl-carrier protein] reductase: DBW_1757, DBW_1820.
(7) (3R)-3-Hydroxyhexanoyl-[acyl-carrier protein] => trans-Hex-2-enoyl-[acp]. (3R)-3-Hydroxyhexanoyl-[acyl-carrier protein] <=> trans-Hex-2-enoyl-[acp] + H2O (R04954, EC 4.2.1.59). Catalysed by 3-hydroxyacyl-[acyl-carrier-protein] dehydratase: DBW_1769, DBW_2339.
(8) trans-Hex-2-enoyl-[acp] => Hexanoyl-[acp]. Hexanoyl-[acp] + NAD+ <=> trans-Hex-2-enoyl-[acp] + NADH + H+ (R04955, EC 1.3.1.9). Catalysed by enoyl-[acyl-carrier protein] reductase I: DBW_2590. Alternatively: Hexanoyl-[acp] + NADP+ <=> trans-Hex-2-enoyl-[acp] + NADPH + H+ (R04956, EC 1.3.1.10). Catalysed by enoyl-[acyl-carrier protein] reductase I: DBW_2590.
(9) Hexanoyl-[acp] + Malonyl-[acyl-carrier protein] => 3-Oxooctanoyl-[acp]. Hexanoyl-[acp] + Malonyl-[acyl-carrier protein] <=> 3-Oxooctanoyl-[acp] + CO2 + Acyl-carrier protein (R04957, EC 2.3.1.179, 2.3.1.41). Catalysed by 3-oxoacyl-[acyl-carrier-protein] synthase I: DBW_1758; 3-oxoacyl-[acyl-carrier-protein] synthase II: DBW_1760, DBW_1771, DBW_1772, DBW_1780, DBW_1822.
(10) 3-Oxooctanoyl-[acp] => (3R)-3-Hydroxyoctanoyl-[acyl-carrier protein]. (3R)-3-Hydroxyoctanoyl-[acyl-carrier protein] + NADP+ <=> 3-Oxooctanoyl-[acp] + NADPH + H+ (R04536, EC 1.1.1.100). Catalysed by 3-oxoacyl-[acyl-carrier protein] reductase: DBW_1757, DBW_1820.
(11) (3R)-3-Hydroxyoctanoyl-[acyl-carrier protein] => trans-Oct-2-enoyl-[acp]. (3R)-3-Hydroxyoctanoyl-[acyl-carrier protein] <=> trans-Oct-2-enoyl-[acp] + H2O (R04537, EC 4.2.1.59). Catalysed by 3-hydroxyacyl-[acyl-carrier-protein] dehydratase: DBW_1769, DBW_2339.
(12) trans-Oct-2-enoyl-[acp] => Octanoyl-[acp]. Octanoyl-[acp] + NAD+ <=> trans-Oct-2-enoyl-[acp] + NADH + H+ (R04958, EC 1.3.1.9). Catalysed by enoyl-[acyl-carrier protein] reductase I: DBW_2590. Alternatively: Octanoyl-[acp] + NADP+ <=> trans-Oct-2-enoyl-[acp] + NADPH + H+ (R04959, EC 1.3.1.10). Catalysed by enoyl-[acyl-carrier protein] reductase I: DBW_2590.
(13) Octanoyl-[acp] + Malonyl-[acyl-carrier protein] => 3-Oxodecanoyl-[acp]. Octanoyl-[acp] + Malonyl-[acyl-carrier protein] <=> 3-Oxodecanoyl-[acp] + CO2 + Acyl-carrier protein (R04960, EC 2.3.1.179, 2.3.1.41). Catalysed by 3-oxoacyl-[acyl-carrier-protein] synthase I: DBW_1758; 3-oxoacyl-[acyl-carrier-protein] synthase II: DBW_1760, DBW_1771, DBW_1772, DBW_1780, DBW_1822.
(14) 3-Oxodecanoyl-[acp] => (3R)-3-Hydroxydecanoyl-[acyl-carrier protein]. (3R)-3-Hydroxydecanoyl-[acyl-carrier protein] + NADP+ <=> 3-Oxodecanoyl-[acp] + NADPH (R04534, EC 1.1.1.100). Catalysed by 3-oxoacyl-[acyl-carrier protein] reductase: DBW_1757, DBW_1820.
(15) (3R)-3-Hydroxydecanoyl-[acyl-carrier protein] => trans-Dec-2-enoyl-[acp]. (3R)-3-Hydroxydecanoyl-[acyl-carrier protein] <=> trans-Dec-2-enoyl-[acp] + H2O (R04535, EC 4.2.1.59). Catalysed by 3-hydroxyacyl-[acyl-carrier-protein] dehydratase: DBW_1769, DBW_2339.
(16) trans-Dec-2-enoyl-[acp] => Decanoyl-[acp]. Decanoyl-[acp] + NAD+ <=> trans-Dec-2-enoyl-[acp] + NADH + H+ (R04961, EC 1.3.1.9). Catalysed by enoyl-[acyl-carrier protein] reductase I: DBW_2590. Alternatively: Decanoyl-[acp] + NADP+ <=> trans-Dec-2-enoyl-[acp] + NADPH + H+ (R04962, EC 1.3.1.10). Catalysed by enoyl-[acyl-carrier protein] reductase I: DBW_2590.
(17) Decanoyl-[acp] + Malonyl-[acyl-carrier protein] => 3-Oxododecanoyl-[acp]. Decanoyl-[acp] + Malonyl-[acyl-carrier protein] <=> 3-Oxododecanoyl-[acp] + CO2 + Acyl-carrier protein (R04963, EC 2.3.1.179, 2.3.1.41). Catalysed by 3-oxoacyl-[acyl-carrier-protein] synthase I: DBW_1758; 3-oxoacyl-[acyl-carrier-protein] synthase II: DBW_1760, DBW_1771, DBW_1772, DBW_1780, DBW_1822.
(18) 3-Oxododecanoyl-[acp] => (3R)-3-Hydroxydodecanoyl-[acyl-carrier protein]. (3R)-3-Hydroxydodecanoyl-[acyl-carrier protein] + NADP+ <=> 3-Oxododecanoyl-[acp] + NADPH + H+ (R04964, EC 1.1.1.100). Catalysed by 3-oxoacyl-[acyl-carrier protein] reductase: DBW_1757, DBW_1820.
(19) (3R)-3-Hydroxydodecanoyl-[acyl-carrier protein] => trans-Dodec-2-enoyl-[acp]. (3R)-3-Hydroxydodecanoyl-[acyl-carrier protein] <=> trans-Dodec-2-enoyl-[acp] + H2O (R04965, EC 4.2.1.59). Catalysed by 3-hydroxyacyl-[acyl-carrier-protein] dehydratase: DBW_1769, DBW_2339.
(20) trans-Dodec-2-enoyl-[acp] => Dodecanoyl-[acyl-carrier protein]. Dodecanoyl-[acyl-carrier protein] + NAD+ <=> trans-Dodec-2-enoyl-[acp] + NADH + H+ (R04724, EC 1.3.1.9). Catalysed by enoyl-[acyl-carrier protein] reductase I: DBW_2590. Alternatively: Dodecanoyl-[acyl-carrier protein] + NADP+ <=> trans-Dodec-2-enoyl-[acp] + NADPH + H+ (R04725, EC 1.3.1.10). Catalysed by enoyl-[acyl-carrier protein] reductase I: DBW_2590.
(21) Dodecanoyl-[acyl-carrier protein] + Malonyl-[acyl-carrier protein] => 3-Oxotetradecanoyl-[acp]. Dodecanoyl-[acyl-carrier protein] + Malonyl-[acyl-carrier protein] <=> 3-Oxotetradecanoyl-[acp] + CO2 + Acyl-carrier protein (R04726, EC 2.3.1.179, 2.3.1.41). Catalysed by 3-oxoacyl-[acyl-carrier-protein] synthase I: DBW_1758; 3-oxoacyl-[acyl-carrier-protein] synthase II: DBW_1760, DBW_1771, DBW_1772, DBW_1780, DBW_1822.
(22) 3-Oxotetradecanoyl-[acp] => (3R)-3-Hydroxytetradecanoyl-[acyl-carrier protein]. (3R)-3-Hydroxytetradecanoyl-[acyl-carrier protein] + NADP+ <=> 3-Oxotetradecanoyl-[acp] + NADPH + H+ (R04566, EC 1.1.1.100). Catalysed by 3-oxoacyl-[acyl-carrier protein] reductase: DBW_1757, DBW_1820.
(23) (3R)-3-Hydroxytetradecanoyl-[acyl-carrier protein] => trans-Tetradec-2-enoyl-[acp]. (3R)-3-Hydroxytetradecanoyl-[acyl-carrier protein] <=> trans-Tetradec-2-enoyl-[acp] + H2O (R04568, EC 4.2.1.59). Catalysed by 3-hydroxyacyl-[acyl-carrier-protein] dehydratase: DBW_1769, DBW_2339.
(24) trans-Tetradec-2-enoyl-[acp] => Tetradecanoyl-[acp]. Tetradecanoyl-[acp] + NAD+ <=> trans-Tetradec-2-enoyl-[acp] + NADH + H+ (R04966, EC 1.3.1.9). Catalysed by enoyl-[acyl-carrier protein] reductase I: DBW_2590. Alternatively: Tetradecanoyl-[acp] + NADP+ <=> trans-Tetradec-2-enoyl-[acp] + NADPH + H+ (R04967, EC 1.3.1.10). Catalysed by enoyl-[acyl-carrier protein] reductase I: DBW_2590.
(25) Tetradecanoyl-[acp] + Malonyl-[acyl-carrier protein] => 3-Oxohexadecanoyl-[acp]. Tetradecanoyl-[acp] + Malonyl-[acyl-carrier protein] <=> 3-Oxohexadecanoyl-[acp] + CO2 + Acyl-carrier protein (R04968, EC 2.3.1.179, 2.3.1.41). Catalysed by 3-oxoacyl-[acyl-carrier-protein] synthase I: DBW_1758; 3-oxoacyl-[acyl-carrier-protein] synthase II: DBW_1760, DBW_1771, DBW_1772, DBW_1780, DBW_1822.
(26) 3-Oxohexadecanoyl-[acp] => (3R)-3-Hydroxypalmitoyl-[acyl-carrier protein]. (3R)-3-Hydroxypalmitoyl-[acyl-carrier protein] + NADP+ <=> 3-Oxohexadecanoyl-[acp] + NADPH + H+ (R04543, EC 1.1.1.100). Catalysed by 3-oxoacyl-[acyl-carrier protein] reductase: DBW_1757, DBW_1820.
(27) (3R)-3-Hydroxypalmitoyl-[acyl-carrier protein] => trans-Hexadec-2-enoyl-[acp]. (3R)-3-Hydroxypalmitoyl-[acyl-carrier protein] <=> trans-Hexadec-2-enoyl-[acp] + H2O (R04544, EC 4.2.1.59). Catalysed by 3-hydroxyacyl-[acyl-carrier-protein] dehydratase: DBW_1769, DBW_2339.
(28) trans-Hexadec-2-enoyl-[acp] => Hexadecanoyl-[acp]. Hexadecanoyl-[acp] + NAD+ <=> trans-Hexadec-2-enoyl-[acp] + NADH + H+ (R04969, EC 1.3.1.9). Catalysed by enoyl-[acyl-carrier protein] reductase I: DBW_2590. Alternatively: Hexadecanoyl-[acp] + NADP+ <=> trans-Hexadec-2-enoyl-[acp] + NADPH + H+ (R04970, EC 1.3.1.10). Catalysed by enoyl-[acyl-carrier protein] reductase I: DBW_2590.

[beta-Oxidation (module M00087, complete in this genome)]
(1) Palmitoyl-CoA => trans-Hexadec-2-enoyl-CoA. Palmitoyl-CoA + FAD <=> trans-Hexadec-2-enoyl-CoA + FADH2 (R01279, EC 1.3.99.-). Catalysed by acyl-CoA dehydrogenase: fadE_2 (DBW_3430).
(2) trans-Hexadec-2-enoyl-CoA <=> (S)-3-Hydroxyhexadecanoyl-CoA. (S)-3-Hydroxyhexadecanoyl-CoA <=> trans-Hexadec-2-enoyl-CoA + H2O (R04738, EC 4.2.1.17). Catalysed by 3-hydroxyacyl-CoA dehydrogenase / enoyl-CoA hydratase / 3-hydroxybutyryl-CoA epimerase: DBW_2391.
(3) (S)-3-Hydroxyhexadecanoyl-CoA <=> 3-Oxopalmitoyl-CoA. (S)-3-Hydroxyhexadecanoyl-CoA + NAD+ <=> 3-Oxopalmitoyl-CoA + NADH + H+ (R04737, EC 1.1.1.35). Catalysed by 3-hydroxyacyl-CoA dehydrogenase / enoyl-CoA hydratase / 3-hydroxybutyryl-CoA epimerase: DBW_2391; 3-hydroxyacyl-CoA dehydrogenase: fadN (DBW_0442).
(4) 3-Oxopalmitoyl-CoA <=> Tetradecanoyl-CoA + Acetyl-CoA. Tetradecanoyl-CoA + Acetyl-CoA <=> CoA + 3-Oxopalmitoyl-CoA (R03991, EC 2.3.1.16). Catalysed by acetyl-CoA acyltransferase: fadA (DBW_0443).
(5) Tetradecanoyl-CoA => trans-Tetradec-2-enoyl-CoA. Tetradecanoyl-CoA + FAD <=> trans-Tetradec-2-enoyl-CoA + FADH2 (R03990, EC 1.3.99.-). Catalysed by acyl-CoA dehydrogenase: fadE_2.
(6) trans-Tetradec-2-enoyl-CoA <=> (S)-3-Hydroxytetradecanoyl-CoA. (S)-3-Hydroxytetradecanoyl-CoA <=> trans-Tetradec-2-enoyl-CoA + H2O (R04740, EC 4.2.1.17). Catalysed by 3-hydroxyacyl-CoA dehydrogenase / enoyl-CoA hydratase / 3-hydroxybutyryl-CoA epimerase: DBW_2391.
(7) (S)-3-Hydroxytetradecanoyl-CoA <=> 3-Oxotetradecanoyl-CoA. (S)-3-Hydroxytetradecanoyl-CoA + NAD+ <=> 3-Oxotetradecanoyl-CoA + NADH (R04739, EC 1.1.1.35). Catalysed by 3-hydroxyacyl-CoA dehydrogenase / enoyl-CoA hydratase / 3-hydroxybutyryl-CoA epimerase: DBW_2391; 3-hydroxyacyl-CoA dehydrogenase: fadN.
(8) 3-Oxotetradecanoyl-CoA <=> Lauroyl-CoA + Acetyl-CoA. Lauroyl-CoA + Acetyl-CoA <=> CoA + 3-Oxotetradecanoyl-CoA (R03858, EC 2.3.1.16). Catalysed by acetyl-CoA acyltransferase: fadA.
(9) Lauroyl-CoA => 2-trans-Dodecenoyl-CoA. Lauroyl-CoA + FAD <=> 2-trans-Dodecenoyl-CoA + FADH2 (R03857, EC 1.3.99.-). Catalysed by acyl-CoA dehydrogenase: fadE_2.
(10) 2-trans-Dodecenoyl-CoA <=> (S)-3-Hydroxydodecanoyl-CoA. (S)-3-Hydroxydodecanoyl-CoA <=> 2-trans-Dodecenoyl-CoA + H2O (R04170, EC 4.2.1.17). Catalysed by 3-hydroxyacyl-CoA dehydrogenase / enoyl-CoA hydratase / 3-hydroxybutyryl-CoA epimerase: DBW_2391.
(11) (S)-3-Hydroxydodecanoyl-CoA <=> 3-Oxododecanoyl-CoA. (S)-3-Hydroxydodecanoyl-CoA + NAD+ <=> 3-Oxododecanoyl-CoA + NADH + H+ (R04741, EC 1.1.1.35). Catalysed by 3-hydroxyacyl-CoA dehydrogenase / enoyl-CoA hydratase / 3-hydroxybutyryl-CoA epimerase: DBW_2391; 3-hydroxyacyl-CoA dehydrogenase: fadN.
(12) 3-Oxododecanoyl-CoA <=> Decanoyl-CoA + Acetyl-CoA. Decanoyl-CoA + Acetyl-CoA <=> CoA + 3-Oxododecanoyl-CoA (R04742, EC 2.3.1.16). Catalysed by acetyl-CoA acyltransferase: fadA.
(13) Decanoyl-CoA => trans-Dec-2-enoyl-CoA. Decanoyl-CoA + FAD <=> trans-Dec-2-enoyl-CoA + FADH2 (R04754, EC 1.3.99.-). Catalysed by acyl-CoA dehydrogenase: fadE_2.
(14) trans-Dec-2-enoyl-CoA <=> (S)-Hydroxydecanoyl-CoA. (S)-Hydroxydecanoyl-CoA <=> trans-Dec-2-enoyl-CoA + H2O (R04744, EC 4.2.1.17). Catalysed by 3-hydroxyacyl-CoA dehydrogenase / enoyl-CoA hydratase / 3-hydroxybutyryl-CoA epimerase: DBW_2391.
(15) (S)-Hydroxydecanoyl-CoA <=> 3-Oxodecanoyl-CoA. (S)-Hydroxydecanoyl-CoA + NAD+ <=> 3-Oxodecanoyl-CoA + NADH + H+ (R04743, EC 1.1.1.35). Catalysed by 3-hydroxyacyl-CoA dehydrogenase: fadN.
(16) 3-Oxodecanoyl-CoA <=> Octanoyl-CoA + Acetyl-CoA. Octanoyl-CoA + Acetyl-CoA <=> CoA + 3-Oxodecanoyl-CoA (R03778, EC 2.3.1.16). Catalysed by acetyl-CoA acyltransferase: fadA.
(17) Octanoyl-CoA => trans-Oct-2-enoyl-CoA. Octanoyl-CoA + FAD <=> trans-Oct-2-enoyl-CoA + FADH2 (R03777, EC 1.3.99.-). Catalysed by acyl-CoA dehydrogenase: fadE_2.
(18) trans-Oct-2-enoyl-CoA <=> (S)-3-Hydroxyoctanoyl-CoA. (S)-3-Hydroxyoctanoyl-CoA <=> trans-Oct-2-enoyl-CoA + H2O (R04746, EC 4.2.1.17). Catalysed by 3-hydroxyacyl-CoA dehydrogenase / enoyl-CoA hydratase / 3-hydroxybutyryl-CoA epimerase: DBW_2391.
(19) (S)-3-Hydroxyoctanoyl-CoA <=> 3-Oxooctanoyl-CoA. (S)-3-Hydroxyoctanoyl-CoA + NAD+ <=> 3-Oxooctanoyl-CoA + NADH + H+ (R04745, EC 1.1.1.35). Catalysed by 3-hydroxyacyl-CoA dehydrogenase / enoyl-CoA hydratase / 3-hydroxybutyryl-CoA epimerase: DBW_2391; 3-hydroxyacyl-CoA dehydrogenase: fadN.
(20) 3-Oxooctanoyl-CoA <=> Hexanoyl-CoA + Acetyl-CoA. Hexanoyl-CoA + Acetyl-CoA <=> CoA + 3-Oxooctanoyl-CoA (R04747, EC 2.3.1.16). Catalysed by acetyl-CoA acyltransferase: fadA.
(21) Hexanoyl-CoA => trans-Hex-2-enoyl-CoA. Hexanoyl-CoA + FAD <=> trans-Hex-2-enoyl-CoA + FADH2 (R04751, EC 1.3.8.1, 1.3.99.-). Catalysed by butyryl-CoA dehydrogenase: acdA_1 (DBW_0048); acyl-CoA dehydrogenase: fadE_2.
(22) trans-Hex-2-enoyl-CoA <=> (S)-Hydroxyhexanoyl-CoA. (S)-Hydroxyhexanoyl-CoA <=> trans-Hex-2-enoyl-CoA + H2O (R04749, EC 4.2.1.17). Catalysed by 3-hydroxyacyl-CoA dehydrogenase / enoyl-CoA hydratase / 3-hydroxybutyryl-CoA epimerase: DBW_2391.
(23) (S)-Hydroxyhexanoyl-CoA <=> 3-Oxohexanoyl-CoA. (S)-Hydroxyhexanoyl-CoA + NAD+ <=> 3-Oxohexanoyl-CoA + NADH + H+ (R04748, EC 1.1.1.35). Catalysed by 3-hydroxyacyl-CoA dehydrogenase / enoyl-CoA hydratase / 3-hydroxybutyryl-CoA epimerase: DBW_2391; 3-hydroxyacyl-CoA dehydrogenase: fadN.
(24) 3-Oxohexanoyl-CoA <=> Butanoyl-CoA + Acetyl-CoA. Acetyl-CoA + Butanoyl-CoA <=> CoA + 3-Oxohexanoyl-CoA (R01177, EC 2.3.1.16, 2.3.1.9). Catalysed by acetyl-CoA C-acetyltransferase: thlA (DBW_0044), DBW_2392; acetyl-CoA acyltransferase: fadA.
(25) Butanoyl-CoA <=> Crotonoyl-CoA. Butanoyl-CoA + FAD <=> FADH2 + Crotonoyl-CoA (R01175, EC 1.3.8.1, 1.3.99.-). Catalysed by butyryl-CoA dehydrogenase: acdA_1; acyl-CoA dehydrogenase: fadE_2.
(26) Crotonoyl-CoA <=> (S)-3-Hydroxybutanoyl-CoA. (S)-3-Hydroxybutanoyl-CoA <=> Crotonoyl-CoA + H2O (R03026, EC 4.2.1.17). Catalysed by 3-hydroxyacyl-CoA dehydrogenase / enoyl-CoA hydratase / 3-hydroxybutyryl-CoA epimerase: DBW_2391.
(27) (S)-3-Hydroxybutanoyl-CoA <=> Acetoacetyl-CoA. (S)-3-Hydroxybutanoyl-CoA + NAD+ <=> Acetoacetyl-CoA + NADH + H+ (R01975, EC 1.1.1.35). Catalysed by 3-hydroxyacyl-CoA dehydrogenase / enoyl-CoA hydratase / 3-hydroxybutyryl-CoA epimerase: DBW_2391; 3-hydroxyacyl-CoA dehydrogenase: fadN.
(28) Acetoacetyl-CoA <=> Acetyl-CoA. 2 Acetyl-CoA <=> CoA + Acetoacetyl-CoA (R00238, EC 2.3.1.16, 2.3.1.9). Catalysed by acetyl-CoA C-acetyltransferase: thlA, DBW_2392; acetyl-CoA acyltransferase: fadA.

[Fatty acid biosynthesis, initiation (module M00082, complete in this genome)]
(1) Acetyl-CoA => Malonyl-CoA. ATP + Acetyl-CoA + HCO3- <=> ADP + Orthophosphate + Malonyl-CoA (R00742, EC 6.4.1.2). Catalysed by acetyl-CoA carboxylase, biotin carboxylase subunit: DBW_1467; acetyl-CoA carboxylase carboxyl transferase subunit alpha: DBW_1531; acetyl-CoA carboxylase carboxyl transferase subunit beta: DBW_1209; acetyl-CoA carboxylase biotin carboxyl carrier protein: DBW_1466.
(2) Malonyl-CoA => Malonyl-[acyl-carrier protein]. Malonyl-CoA + Acyl-carrier protein <=> CoA + Malonyl-[acyl-carrier protein] (R01626, EC 2.3.1.39). Catalysed by [acyl-carrier-protein] S-malonyltransferase: DBW_1819.
(3) From the substrate of step 1: Acetyl-CoA => Acetyl-[acyl-carrier protein]. Reaction R01624. No gene is listed for this step.
(4) Acetyl-[acyl-carrier protein] + Malonyl-[acyl-carrier protein] => Acetoacetyl-[acp]. Reaction R04355 (DBW_1758, DBW_1760, DBW_1771, DBW_1772, DBW_1780, DBW_1822), as in step 1 of module M00083.
- Alternative to steps 3-4: Acetyl-CoA + Malonyl-[acyl-carrier protein] => Acetoacetyl-[acp]. Acetyl-CoA + Malonyl-[acyl-carrier protein] <=> Acetoacetyl-[acp] + CoA + CO2 (R10707, EC 2.3.1.180). Catalysed by 3-oxoacyl-[acyl-carrier-protein] synthase III: DBW_1787, DBW_1818, DBW_2731.

[Further reactions]
- Hexadecanoic acid => Palmitoyl-CoA. ATP + Hexadecanoic acid + CoA <=> AMP + Palmitoyl-CoA + Diphosphate (R01280, EC 6.2.1.3). Catalysed by long-chain-fatty-acid---CoA ligase: DBW_0034, DBW_0441, DBW_0936, DBW_1838.
- Hexadecanoyl-[acp] => 3-Oxostearoyl-[acp]. Hexadecanoyl-[acp] + Malonyl-[acyl-carrier protein] <=> 3-Oxostearoyl-[acp] + Acyl-carrier protein + CO2 (R07762, EC 2.3.1.179, 2.3.1.41). Catalysed by 3-oxoacyl-[acyl-carrier-protein] synthase I: DBW_1758; 3-oxoacyl-[acyl-carrier-protein] synthase II: DBW_1760, DBW_1771, DBW_1772, DBW_1780, DBW_1822.
- 3-Oxostearoyl-[acp] => (3R)-3-Hydroxyoctadecanoyl-[acyl-carrier protein]. 3-Oxostearoyl-[acp] + NADPH + H+ <=> (3R)-3-Hydroxyoctadecanoyl-[acyl-carrier protein] + NADP+ (R07763, EC 1.1.1.100). Catalysed by 3-oxoacyl-[acyl-carrier protein] reductase: DBW_1757, DBW_1820.
- (3R)-3-Hydroxyoctadecanoyl-[acyl-carrier protein] => (2E)-Octadecenoyl-[acp]. (3R)-3-Hydroxyoctadecanoyl-[acyl-carrier protein] <=> (2E)-Octadecenoyl-[acp] + H2O (R07764, EC 2.3.1.-, 4.2.1.-). Catalysed by 3-hydroxyacyl-[acyl-carrier-protein] dehydratase: DBW_1769, DBW_2339.
- (2E)-Octadecenoyl-[acp] => Octadecanoyl-[acyl-carrier protein]. (2E)-Octadecenoyl-[acp] + NADH + H+ <=> Octadecanoyl-[acyl-carrier protein] + NAD+ (R07765, EC 1.3.1.9). Catalysed by enoyl-[acyl-carrier protein] reductase I: DBW_2590.

[Modules complete in this genome]
- beta-Oxidation, acyl-CoA synthesis (M00086)
- Fatty acid biosynthesis, initiation (M00082)
- Fatty acid biosynthesis, elongation (M00083)
- beta-Oxidation (M00087)
